# Glycerolipid metabolism - Vibrio sp. NTOU-M3
KEGG pathway vio00561
Organism: Vibrio sp. NTOU-M3 (Prokaryotes > Bacteria > other Gammaproteobacteria > Vibrio)
The steps and any description are KEGG's general ones. This genome's genes are matched to them by orthology.
Only part of this genome's gene assignments is listed here.
Class: Metabolism > Lipid metabolism

Reactions:
sn-Glycerol 3-phosphate => 1-Acyl-sn-glycerol 3-phosphate. sn-Glycerol 3-phosphate + Acyl-CoA <=> 1-Acyl-sn-glycerol 3-phosphate + CoA (R00851, EC 2.3.1.15). Catalysed by glycerol-3-phosphate O-acyltransferase: plsB (AB2S62_13770).
1-Acyl-sn-glycerol 3-phosphate => Phosphatidate. Phosphatidate + CoA <=> 1-Acyl-sn-glycerol 3-phosphate + Acyl-CoA (R02241, EC 2.3.1.51). Catalysed by 1-acyl-sn-glycerol-3-phosphate acyltransferase: AB2S62_11025, AB2S62_12810.
Glycerol => sn-Glycerol 3-phosphate. ATP + Glycerol <=> ADP + sn-Glycerol 3-phosphate (R00847, EC 2.7.1.30). Catalysed by glycerol kinase: glpK (AB2S62_11385).
Acyl phosphate + sn-Glycerol 3-phosphate => 1-Acyl-sn-glycerol 3-phosphate. Acyl phosphate + sn-Glycerol 3-phosphate <=> 1-Acyl-sn-glycerol 3-phosphate + Orthophosphate (R12241, EC 2.3.1.275). Catalysed by acyl phosphate:glycerol-3-phosphate acyltransferase: plsY (AB2S62_12355).
1,2-Diacyl-sn-glycerol => Phosphatidate. ATP + 1,2-Diacyl-sn-glycerol <=> ADP + Phosphatidate (R02240, EC 2.7.1.107). Catalysed by diacylglycerol kinase (ATP): AB2S62_13765, AB2S62_14175.
Digalactosyl-diacylglycerol => 1,2-Diacyl-3-beta-D-galactosyl-sn-glycerol. Digalactosyl-diacylglycerol + H2O <=> 1,2-Diacyl-3-beta-D-galactosyl-sn-glycerol + D-Galactose (R04470, EC 3.2.1.22). Catalysed by alpha-galactosidase: AB2S62_09585.
D-Glycerate => 2-Phospho-D-glycerate. D-Glycerate + ATP <=> 2-Phospho-D-glycerate + ADP (R08572, EC 2.7.1.165). Catalysed by glycerate 2-kinase: AB2S62_20300.
Acyl-[acyl-carrier protein] => Acyl phosphate. Acyl-[acyl-carrier protein] + Orthophosphate <=> Acyl phosphate + Acyl-carrier protein (R12240, EC 2.3.1.274). Catalysed by phosphate acyltransferase: plsX (AB2S62_04695).
